One subsystem of Lactobacillus paracasei subsp. paracasei Lpp70 (Tjmoutinho/Lactobacillus), a genome-scale metabolic model of Lacticaseibacillus paracasei subsp. paracasei Lpp70: 13 reactions and 4 genes.
The model file names no subsystems; reactions are grouped by the subsystem or pathway that their identifiers have in BiGG, VMH, KEGG or MetaCyc, so a group may be only a fragment of its pathway.

reaction | equation | compartment | EC | gene rule | PMID
2-methylpropanoyl-CoA:enzyme N6-(dihydrolipoyl)lysine S-(2-methylpropanoyl)transferase | Dihydrolipoamide + Isobutyryl-CoA <=> CoA + S-(2-Methylpropionyl)-dihydrolipoamide | cytosol | 2.3.1.168 | 1256198_._3_._peg_._2119 | -
rxn07431 | Lipoamide + 2-Methyl-1-hydroxypropyl-TPP <=> TPP + S-(2-Methylpropionyl)-dihydrolipoamide | cytosol | 1.2.4.4 | 1256198_._3_._peg_._2120 | -
rxn07434 | TPP + H+ + 3MOP => CO2 + 2-Methyl-1-hydroxybutyl-TPP | cytosol | 1.2.4.4 | 1256198_._3_._peg_._2120 | -
rxn07435 | Lipoamide + 2-Methyl-1-hydroxybutyl-TPP <=> TPP + S-(2-Methylbutanoyl)-dihydrolipoamide-E | cytosol | 1.2.4.4 | 1256198_._3_._peg_._2120 | -
rxn07433 | Lipoamide + 3-Methyl-1-hydroxybutyl-TPP <=> TPP + S-(3-Methylbutanoyl)-dihydrolipoamide-E | cytosol | 1.2.4.4 | 1256198_._3_._peg_._2120 | -
rxn07430 | TPP + H+ + 3-Methyl-2-oxobutanoate => CO2 + 2-Methyl-1-hydroxypropyl-TPP | cytosol | 1.2.4.4 | 1256198_._3_._peg_._2120 | -
rxn07432 | TPP + H+ + 4MOP => CO2 + 3-Methyl-1-hydroxybutyl-TPP | cytosol | 1.2.4.4 | 1256198_._3_._peg_._2120 | -
3-methylbutanoyl-CoA:enzyme N6-(dihydrolipoyl)lysine S-(3-methylbutanoyl)transferase | Dihydrolipoamide + Isovaleryl-CoA <=> CoA + S-(3-Methylbutanoyl)-dihydrolipoamide-E | cytosol | 2.3.1.168 | 1256198_._3_._peg_._2119 | -
(S)-2-methylbutanoyl-CoA:enzyme N6-(dihydrolipoyl)lysine S-(2-methylbutanoyl)transferase | Dihydrolipoamide + 2-Methylbutyryl-CoA <=> CoA + S-(2-Methylbutanoyl)-dihydrolipoamide-E | cytosol | 2.3.1.168 | 1256198_._3_._peg_._2119 | -
L-Isoleucine:2-oxoglutarate aminotransferase | 2-Oxoglutarate + L-Isoleucine <=> L-Glutamate + 3MOP | cytosol | 2.6.1.42 | 1256198_._3_._peg_._877 | -
L-Valine:2-oxoglutarate aminotransferase | 2-Oxoglutarate + L-Valine <=> L-Glutamate + 3-Methyl-2-oxobutanoate | cytosol | 2.6.1.42, 2.6.1.6 | 1256198_._3_._peg_._877 | -
L-Leucine:2-oxoglutarate aminotransferase | 2-Oxoglutarate + L-Leucine <=> L-Glutamate + 4MOP | cytosol | 2.6.1.42, 2.6.1.6, 2.6.1.67 | 1256198_._3_._peg_._877 | -
acetyl-CoA:propanoyl-CoA 2-C-acetyltransferase | Acetyl-CoA + Propionyl-CoA <=> CoA + 2-Methylacetoacetyl-CoA | cytosol | 2.3.1.16, 2.3.1.9 | 1256198_._3_._peg_._813 | -

Subsystem: Valine, leucine and isoleucine degradation